Pathway: Metabolic pathways - Eucalyptus grandis (rose gum) (part 5 of 13)
KEGG pathway egr01100
Organism: Eucalyptus grandis (rose gum) (Eukaryotes > Plants > Eudicots > Myrtle family)
The steps and any description are KEGG's general ones. This genome's genes are matched to them by orthology.

[Sphingosine biosynthesis (module M00099, complete in this genome)]
(4) Dihydroceramide <=> N-Acylsphingosine. Dihydroceramide + 2 Ferrocytochrome b5 + Oxygen + 2 H+ <=> N-Acylsphingosine + 2 Ferricytochrome b5 + 2 H2O (R06519, EC 1.14.19.17). Catalysed by sphingolipid 4-desaturase/C4-monooxygenase: 104445178.
(5) N-Acylsphingosine <=> Sphingosine. N-Acylsphingosine + H2O <=> Fatty acid + Sphingosine (R01494, EC 3.5.1.23). Catalysed by neutral ceramidase: 104422420, 104426397, 104448906, 104451665.

[C4-dicarboxylic acid cycle, NADP - malic enzyme type (module M00172, complete in this genome)]
(1) Phosphoenolpyruvate <=> Oxaloacetate. Reaction R00345 (104433317, 104441293, 104448531), as in step 1 of module M00171.
(2) Oxaloacetate <=> (S)-Malate. (S)-Malate + NADP+ <=> Oxaloacetate + NADPH + H+ (R00343, EC 1.1.1.82). Catalysed by malate dehydrogenase (NADP+): 104421754.
(3) (S)-Malate <=> Pyruvate + CO2. (S)-Malate + NADP+ <=> Pyruvate + CO2 + NADPH + H+ (R00216, EC 1.1.1.40). Catalysed by malate dehydrogenase (oxaloacetate-decarboxylating)(NADP+): 104423077, 104436264, 104436573, 104438228, 104449917.
(4) Pyruvate <=> Phosphoenolpyruvate. Reaction R00206 (104414937, 104425169), as in step 8 of module M00171.

[Glycine cleavage system (module M00621, complete in this genome)]
(1) Glycine + Lipoylprotein <=> [Protein]-S8-aminomethyldihydrolipoyllysine + CO2 (R03425, EC 1.4.4.2). Catalysed by glycine cleavage system P protein (glycine dehydrogenase): 104436298, 104437845.
(2) [Protein]-S8-aminomethyldihydrolipoyllysine + Tetrahydrofolate <=> Dihydrolipoylprotein + 5,10-Methylenetetrahydrofolate + Ammonia (R04125, EC 2.1.2.10). Catalysed by glycine cleavage system T protein (aminomethyltransferase): 104431073, 120286108.
(3) Dihydrolipoylprotein <=> Lipoylprotein. Dihydrolipoylprotein + NAD+ <=> Lipoylprotein + NADH + H+ (R03815, EC 1.8.1.4). Catalysed by dihydrolipoyl dehydrogenase: 104415266, 104450230.
(4) From the substrate of step 2: Glycine + Tetrahydrofolate <=> Ammonia + 5,10-Methylenetetrahydrofolate. Reaction R01221 (104436298, 104437845, 104415266, 104450230, 104431073, 120286108, 104441202, 104442003, 104445792), as in step 10 of module M00532.

[Leucine biosynthesis, 2-oxoisovalerate => 2-oxoisocaproate (module M00432, complete in this genome)]
(1) 3-Methyl-2-oxobutanoic acid + Acetyl-CoA <=> alpha-Isopropylmalate. alpha-Isopropylmalate + CoA <=> Acetyl-CoA + 3-Methyl-2-oxobutanoic acid + H2O (R01213, EC 2.3.3.13). Catalysed by 2-isopropylmalate synthase: 104430123, 104451563, 104451573.
(2) alpha-Isopropylmalate => (2R,3S)-3-Isopropylmalate. alpha-Isopropylmalate <=> 2-Isopropylmaleate + H2O (R03968, EC 4.2.1.33). Catalysed by 3-isopropylmalate/(R)-2-methylmalate dehydratase large subunit: 104414420; 3-isopropylmalate/(R)-2-methylmalate dehydratase small subunit: 104437725. Then: (2R,3S)-3-Isopropylmalate <=> 2-Isopropylmaleate + H2O (R04001, EC 4.2.1.33). Catalysed by 3-isopropylmalate/(R)-2-methylmalate dehydratase large subunit: 104414420; 3-isopropylmalate/(R)-2-methylmalate dehydratase small subunit: 104437725.
(3) (2R,3S)-3-Isopropylmalate <=> 4-Methyl-2-oxopentanoate. (2R,3S)-3-Isopropylmalate + NAD+ <=> (2S)-2-Isopropyl-3-oxosuccinate + NADH + H+ (R04426, EC 1.1.1.85). Catalysed by 3-isopropylmalate dehydrogenase: 104450608. Then: 4-Methyl-2-oxopentanoate + CO2 <=> (2S)-2-Isopropyl-3-oxosuccinate (R01652). Non-enzymatic.

[Fatty acid biosynthesis, initiation (module M00082, complete in this genome)]
(1) Acetyl-CoA <=> Malonyl-CoA. ATP + Acetyl-CoA + HCO3- <=> ADP + Orthophosphate + Malonyl-CoA (R00742, EC 6.4.1.2). Catalysed by acetyl-CoA carboxylase, biotin carboxylase subunit: 104437302; acetyl-CoA carboxylase carboxyl transferase subunit alpha: 104433112, 104433113, 104442083; acetyl-CoA carboxylase biotin carboxyl carrier protein: 104420382, 104422016, 104426877; acetyl-CoA carboxylase / biotin carboxylase 1: 104448070.
(2) Malonyl-CoA <=> Malonyl-[acyl-carrier protein]. Malonyl-CoA + Acyl-carrier protein <=> CoA + Malonyl-[acyl-carrier protein] (R01626, EC 2.3.1.39). Catalysed by [acyl-carrier-protein] S-malonyltransferase: 104422349.
(3) From the substrate of step 1: Acetyl-CoA <=> Acetyl-[acyl-carrier protein]. Reaction R01624. No gene is listed for this step.
(4) Acetyl-[acyl-carrier protein] + Malonyl-[acyl-carrier protein] <=> Acetoacetyl-[acp]. Reaction R04355 (104424701, 104436391, 104438006, 104440798, 104441672), as in step 1 of module M00083.
Alternative to steps 3-4: Acetyl-CoA + Malonyl-[acyl-carrier protein] <=> Acetoacetyl-[acp]. Acetyl-CoA + Malonyl-[acyl-carrier protein] <=> Acetoacetyl-[acp] + CoA + CO2 (R10707, EC 2.3.1.180). Catalysed by 3-oxoacyl-[acyl-carrier-protein] synthase III: 104443713.

[Triacylglycerol biosynthesis (module M00089, complete in this genome)]
(1) sn-Glycerol 3-phosphate <=> 1-Acyl-sn-glycerol 3-phosphate. sn-Glycerol 3-phosphate + Acyl-CoA <=> 1-Acyl-sn-glycerol 3-phosphate + CoA (R00851, EC 2.3.1.15). Catalysed by glycerol-3-phosphate O-acyltransferase: 104443503, 104444475; glycerol-3-phosphate O-acyltransferase 3/4: 104419016, 104453466; glycerol-3-phosphate acyltransferase: 104420859, 104421914, 104427981, 104441861, 104443432, 104449389, 104451909, 104452381, 104452384, 104454313.
(2) 1-Acyl-sn-glycerol 3-phosphate <=> Phosphatidate. Phosphatidate + CoA <=> 1-Acyl-sn-glycerol 3-phosphate + Acyl-CoA (R02241, EC 2.3.1.51). Catalysed by 1-acyl-sn-glycerol-3-phosphate acyltransferase: 104437488; lysocardiolipin and lysophospholipid acyltransferase: 104453497; lysophospholipid acyltransferase: 104443766; lysophosphatidic acid acyltransferase / lysophosphatidylinositol acyltransferase: 104421525, 104445367; TAG lipase / steryl ester hydrolase / phospholipase A2 / LPA acyltransferase: 104425341, 104444463, 120290870.
(3) Phosphatidate <=> 1,2-Diacyl-sn-glycerol. Phosphatidate + H2O <=> 1,2-Diacyl-sn-glycerol + Orthophosphate (R02239, EC 3.1.3.4). Catalysed by phosphatidate phosphatase LPIN: 104436157, 104447902, 104451859.
(4) 1,2-Diacyl-sn-glycerol <=> Triacylglycerol. Triacylglycerol + CoA <=> 1,2-Diacyl-sn-glycerol + Acyl-CoA (R02251, EC 2.3.1.20). Catalysed by diacylglycerol O-acyltransferase 2, plant: 104419549, 104422869, 104424013; diacylglycerol O-acyltransferase 3, plant: 104415303, 120286598; diacylglycerol/phytol O-acyltransferase: 104415486, 104415487, 104419113, 104419114, 104420605.

[Lipoic acid biosynthesis, plants and bacteria, octanoyl-ACP => dihydrolipoyl-E2/H (module M00881, complete in this genome)]
(1) Octanoyl-[acp] <=> [Lipoyl-carrier protein E2]-N6-octanoyl-L-lysine. Octanoyl-[acp] + Lipoyl-carrier protein E2 <=> [Lipoyl-carrier protein E2]-N6-octanoyl-L-lysine + Acyl-carrier protein (R12427, EC 2.3.1.181). Catalysed by lipoyl(octanoyl) transferase: 104414171.
(2) [Lipoyl-carrier protein E2]-N6-octanoyl-L-lysine <=> Enzyme N6-(dihydrolipoyl)lysine. [Lipoyl-carrier protein E2]-N6-octanoyl-L-lysine + [Fe-S] cluster scaffold protein carrying a [4Fe-4S]2+ cluster + 2 S-Adenosyl-L-methionine + 2 Reduced [2Fe-2S] ferredoxin + 8 H+ <=> Enzyme N6-(dihydrolipoyl)lysine + [Fe-S] cluster scaffold protein + 2 Hydrogen sulfide + 4 Fe2+ + 2 L-Methionine + 2 5'-Deoxyadenosine + 2 Oxidized [2Fe-2S] ferredoxin (R12423, EC 2.8.1.8). Catalysed by lipoyl synthase: 104421189, 104424870.
(3) From the substrate of step 1: Octanoyl-[acp] <=> [Glycine cleavage system H]-N6-octanoyl-L-lysine. Octanoyl-[acp] + Glycine cleavage system H <=> [Glycine cleavage system H]-N6-octanoyl-L-lysine + Acyl-carrier protein (R12428, EC 2.3.1.181). Catalysed by lipoyl(octanoyl) transferase: 104414171; lipoyl(octanoyl) transferase 2: 104432963.
(4) [Glycine cleavage system H]-N6-octanoyl-L-lysine <=> Dihydrolipoylprotein. [Glycine cleavage system H]-N6-octanoyl-L-lysine + [Fe-S] cluster scaffold protein carrying a [4Fe-4S]2+ cluster + 2 S-Adenosyl-L-methionine + 2 Reduced [2Fe-2S] ferredoxin + 8 H+ <=> Dihydrolipoylprotein + [Fe-S] cluster scaffold protein + 2 Hydrogen sulfide + 4 Fe2+ + 2 L-Methionine + 2 5'-Deoxyadenosine + 2 Oxidized [2Fe-2S] ferredoxin (R12424, EC 2.8.1.8). Catalysed by lipoyl synthase: 104421189, 104424870.

[UDP-GlcNAc biosynthesis, eukaryotes, Fru-6P => UDP-GlcNAc (module M00892, complete in this genome)]
(1) D-Fructose 6-phosphate <=> D-Glucosamine 6-phosphate. L-Glutamine + D-Fructose 6-phosphate <=> L-Glutamate + D-Glucosamine 6-phosphate (R00768, EC 2.6.1.16). Catalysed by glutamine---fructose-6-phosphate transaminase (isomerizing): 104457087.
(2) D-Glucosamine 6-phosphate <=> N-Acetyl-D-glucosamine 6-phosphate. Acetyl-CoA + D-Glucosamine 6-phosphate <=> CoA + N-Acetyl-D-glucosamine 6-phosphate (R02058, EC 2.3.1.4). Catalysed by glucosamine-phosphate N-acetyltransferase: 104425642.
(3) N-Acetyl-D-glucosamine 6-phosphate <=> N-Acetyl-alpha-D-glucosamine 1-phosphate (R08193, EC 5.4.2.3). Catalysed by phosphoacetylglucosamine mutase: 104441983.
(4) N-Acetyl-alpha-D-glucosamine 1-phosphate <=> UDP-N-acetyl-alpha-D-glucosamine. UTP + N-Acetyl-alpha-D-glucosamine 1-phosphate <=> Diphosphate + UDP-N-acetyl-alpha-D-glucosamine (R00416, EC 2.7.7.23). Catalysed by UDP-N-acetylglucosamine/UDP-N-acetylgalactosamine diphosphorylase: 104445823.

[Phenylalanine biosynthesis, chorismate => arogenate => phenylalanine (module M00910, complete in this genome)]
(1) Chorismate <=> Prephenate (R01715, EC 5.4.99.5). Catalysed by chorismate mutase: 104419402, 104421035.
(2) Prephenate <=> L-Arogenate. Oxaloacetate + L-Arogenate <=> L-Aspartate + Prephenate (R01731, EC 2.6.1.78). Catalysed by bifunctional aspartate aminotransferase and glutamate/aspartate-prephenate aminotransferase: 104418243, 104418244, 104418246, 104420254, 120286347. Alternatively: L-Arogenate + 2-Oxoglutarate <=> Prephenate + L-Glutamate (R07276, EC 2.6.1.79). Catalysed by bifunctional aspartate aminotransferase and glutamate/aspartate-prephenate aminotransferase: 104418243, 104418244, 104418246, 104420254, 120286347.
(3) L-Arogenate <=> L-Phenylalanine. L-Arogenate <=> L-Phenylalanine + H2O + CO2 (R00691, EC 4.2.1.51, 4.2.1.91). Catalysed by arogenate/prephenate dehydratase: 104421260, 104421693, 104434014, 104435317, 104445701, 104447531.

[Thiamine salvage pathway, HMP/HET => TMP (module M00899, complete in this genome)]
(1) 5-(2-Hydroxyethyl)-4-methylthiazole <=> 4-Methyl-5-(2-phosphooxyethyl)thiazole. ATP + 5-(2-Hydroxyethyl)-4-methylthiazole <=> ADP + 4-Methyl-5-(2-phosphooxyethyl)thiazole (R04448, EC 2.7.1.50). Catalysed by hydroxyethylthiazole kinase: 104414390, 120286874.
(2) New starting compound: 4-Amino-5-hydroxymethyl-2-methylpyrimidine <=> 4-Amino-2-methyl-5-(phosphooxymethyl)pyrimidine. ATP + 4-Amino-5-hydroxymethyl-2-methylpyrimidine <=> ADP + 4-Amino-2-methyl-5-(phosphooxymethyl)pyrimidine (R03471, EC 2.7.1.49). Catalysed by hydroxymethylpyrimidine kinase / phosphomethylpyrimidine kinase / thiamine-phosphate diphosphorylase: 104452688.
(3) 4-Amino-2-methyl-5-(phosphooxymethyl)pyrimidine <=> 4-Amino-5-hydroxymethyl-2-methylpyrimidine diphosphate. ATP + 4-Amino-2-methyl-5-(phosphooxymethyl)pyrimidine <=> ADP + 4-Amino-5-hydroxymethyl-2-methylpyrimidine diphosphate (R04509, EC 2.7.4.7). Catalysed by hydroxymethylpyrimidine kinase / phosphomethylpyrimidine kinase / thiamine-phosphate diphosphorylase: 104452688.
(4) 4-Amino-5-hydroxymethyl-2-methylpyrimidine diphosphate + 4-Methyl-5-(2-phosphooxyethyl)thiazole <=> Thiamin monophosphate. 4-Amino-5-hydroxymethyl-2-methylpyrimidine diphosphate + 4-Methyl-5-(2-phosphooxyethyl)thiazole <=> Diphosphate + Thiamin monophosphate (R03223, EC 2.5.1.3). Catalysed by hydroxymethylpyrimidine kinase / phosphomethylpyrimidine kinase / thiamine-phosphate diphosphorylase: 104452688.

[Melatonin biosynthesis, plants, tryptophan => serotonin => melatonin (module M00936, complete in this genome)]
(1) L-Tryptophan <=> Tryptamine. L-Tryptophan <=> Tryptamine + CO2 (R00685, EC 4.1.1.105, 4.1.1.28). Catalysed by aromatic-L-amino-acid/L-tryptophan decarboxylase: 104425218, 104425219, 104444870, 104456668.
(2) Tryptamine <=> Serotonin. Tryptamine + [Reduced NADPH---hemoprotein reductase] + Oxygen <=> Serotonin + [Oxidized NADPH---hemoprotein reductase] + H2O (R12659, EC 1.14.14.186). Catalysed by tryptamine 5-hydroxylase: 104417763, 120287462.
(3) Serotonin <=> N-Acetylserotonin. Acetyl-CoA + Serotonin <=> CoA + N-Acetylserotonin (R02911, EC 2.3.1.87). Catalysed by aralkylamine N-acetyltransferase: 104425125, 104435581.
(4) N-Acetylserotonin <=> Melatonin. S-Adenosyl-L-methionine + N-Acetylserotonin <=> S-Adenosyl-L-homocysteine + Melatonin (R03130, EC 2.1.1.4). Catalysed by caffeic acid 3-O-methyltransferase / acetylserotonin O-methyltransferase / flavone 3'-O-methyltransferase: 104415145, 104415146, 104416154, 104416158, 104416159, 104417513, 104424243, 104424567, 104429247, 104429250, 104430810, 104430849, 104437195, 104437201, 104437219, 104444139, 104445600, 104445601, 104449485, 104449526, 104449528, 104450510, 104452413, 104455705, 104456234, 120286470, 120286481, 120286487, 120286488, 120286492, 120286495, 120286498, 120286501, 120286509, 120290357; acetylserotonin O-methyltransferase, plant: 104424878, 104424883, 104445225, 104453453, 120288274, 120289232.

[Xanthophyll cycle (module M01046, complete in this genome)]
(1) Violaxanthin <=> Antheraxanthin. Violaxanthin + Ascorbate <=> Antheraxanthin + Dehydroascorbate + H2O (R07178, EC 1.23.5.1). Catalysed by violaxanthin de-epoxidase: 104432572.
(2) Antheraxanthin <=> Zeaxanthin. Antheraxanthin + Ascorbate <=> Zeaxanthin + Dehydroascorbate + H2O (R07179, EC 1.23.5.1). Catalysed by violaxanthin de-epoxidase: 104432572.
(3) Zeaxanthin <=> Antheraxanthin. Zeaxanthin + 2 Reduced ferredoxin + 2 H+ + Oxygen <=> Antheraxanthin + 2 Oxidized ferredoxin + H2O (R06946, EC 1.14.15.21). Catalysed by zeaxanthin epoxidase: 104418568, 104418569.
(4) Antheraxanthin <=> Violaxanthin. Antheraxanthin + 2 Reduced ferredoxin + 2 H+ + Oxygen <=> Violaxanthin + 2 Oxidized ferredoxin + H2O (R06947, EC 1.14.15.21). Catalysed by zeaxanthin epoxidase: 104418568, 104418569.

[Zeaxanthin biosynthesis, lycopene => beta-carotene => zeaxanthin (module M01045, complete in this genome)]
(1) Lycopene <=> gamma-Carotene (R05341, EC 5.5.1.19). Catalysed by lycopene beta-cyclase: 104444307.
(2) gamma-Carotene <=> beta-Carotene (R03824, EC 5.5.1.19). Catalysed by lycopene beta-cyclase: 104444307.
(3) beta-Carotene => beta-Cryptoxanthin. beta-Carotene + 2 Reduced ferredoxin + H+ + Oxygen <=> beta-Cryptoxanthin + 2 Oxidized ferredoxin + H2O (R07558, EC 1.14.15.24, 1.14.-.-). Catalysed by beta-carotene 3-hydroxylase: 104426981, 104441723; beta-ring hydroxylase: 104456925.
(4) beta-Cryptoxanthin => Zeaxanthin. beta-Cryptoxanthin + 2 Reduced ferredoxin + H+ + Oxygen <=> Zeaxanthin + 2 Oxidized ferredoxin + H2O (R07559, EC 1.14.15.24, 1.14.-.-). Catalysed by beta-carotene 3-hydroxylase: 104426981, 104441723; beta-ring hydroxylase: 104456925.

[Serine biosynthesis, glycerate-3P => serine (module M00020, complete in this genome)]
(1) 3-Phospho-D-glycerate <=> 3-Phosphonooxypyruvate. 3-Phospho-D-glycerate + NAD+ <=> 3-Phosphonooxypyruvate + NADH + H+ (R01513, EC 1.1.1.95). Catalysed by D-3-phosphoglycerate dehydrogenase / 2-oxoglutarate reductase: 104414620, 104417281, 104440082, 104449295, 104450667, 104455300, 104455301, 120295758.
(2) 3-Phosphonooxypyruvate <=> O-Phospho-L-serine. O-Phospho-L-serine + 2-Oxoglutarate <=> 3-Phosphonooxypyruvate + L-Glutamate (R04173, EC 2.6.1.52). Catalysed by phosphoserine aminotransferase: 104419582, 120288289.
(3) O-Phospho-L-serine <=> L-Serine. O-Phospho-L-serine + H2O <=> L-Serine + Orthophosphate (R00582, EC 3.1.3.3). Catalysed by phosphoserine phosphatase: 104426019, 120289527.

[GABA (gamma-Aminobutyrate) shunt (module M00027, complete in this genome)]
(1) L-Glutamate <=> 4-Aminobutanoate. L-Glutamate <=> 4-Aminobutanoate + CO2 (R00261, EC 4.1.1.15). Catalysed by glutamate decarboxylase: 104432993, 104449756, 104456398.
(2) 4-Aminobutanoate <=> Succinate semialdehyde. 4-Aminobutanoate + Pyruvate <=> Succinate semialdehyde + L-Alanine (R10178, EC 2.6.1.96). Catalysed by 4-aminobutyrate---pyruvate transaminase: 104425166.
(3) Succinate semialdehyde <=> Succinate. Succinate semialdehyde + NAD+ + H2O <=> Succinate + NADH + H+ (R00713, EC 1.2.1.24). Catalysed by succinate-semialdehyde dehydrogenase, mitochondrial: 104451041.

[Ethylene biosynthesis, methionine => ethylene (module M00368, complete in this genome)]
(1) L-Methionine <=> S-Adenosyl-L-methionine. Reaction R00177 (104415288, 104421215, 104424635, 104434517), as in step 1 of module M00034.
(2) S-Adenosyl-L-methionine <=> 1-Aminocyclopropane-1-carboxylate. S-Adenosyl-L-methionine <=> 1-Aminocyclopropane-1-carboxylate + 5'-Methylthioadenosine (R00179, EC 4.4.1.14). Catalysed by 1-aminocyclopropane-1-carboxylate synthase: 104414047, 104416907, 104449230, 120292218; 1-aminocyclopropane-1-carboxylate synthase 1/2/6: 104441716, 104441718, 104443409, 120292955.
(3) 1-Aminocyclopropane-1-carboxylate <=> Ethylene. 1-Aminocyclopropane-1-carboxylate + Ascorbate + Oxygen <=> Ethylene + Cyanide ion + Dehydroascorbate + CO2 + 2 H2O (R07214, EC 1.14.17.4). Catalysed by aminocyclopropanecarboxylate oxidase: 104424713, 104424714, 104424716, 104424717, 104424718, 104424721, 104431774, 104436497, 104438309, 104441437, 104445669, 104450538, 104450539.

[C10-C20 isoprenoid biosynthesis, bacteria (module M00364, complete in this genome)]
(1) Dimethylallyl diphosphate + Isopentenyl diphosphate <=> Geranyl diphosphate. Dimethylallyl diphosphate + Isopentenyl diphosphate <=> Diphosphate + Geranyl diphosphate (R01658, EC 2.5.1.1). Catalysed by farnesyl diphosphate synthase: 104445569; geranylgeranyl diphosphate synthase, type II: 104445678, 104449710, 104453451, 104456843, 104456844, 120294698; geranyl diphosphate synthase: 104444866.
(2) Geranyl diphosphate + Isopentenyl diphosphate <=> trans,trans-Farnesyl diphosphate. Geranyl diphosphate + Isopentenyl diphosphate <=> Diphosphate + trans,trans-Farnesyl diphosphate (R02003, EC 2.5.1.10). Catalysed by farnesyl diphosphate synthase: 104445569; geranylgeranyl diphosphate synthase, type II: 104445678, 104449710, 104453451, 104456843, 104456844, 120294698.
(3) trans,trans-Farnesyl diphosphate + Isopentenyl diphosphate <=> Geranylgeranyl diphosphate. trans,trans-Farnesyl diphosphate + Isopentenyl diphosphate <=> Diphosphate + Geranylgeranyl diphosphate (R02061, EC 2.5.1.29). Catalysed by geranylgeranyl diphosphate synthase, type II: 104445678, 104449710, 104453451, 104456843, 104456844, 120294698.

[Inositol phosphate metabolism, Ins(1,3,4)P3 => phytate (module M00132, complete in this genome)]
(1) 1D-myo-Inositol 1,3,4-trisphosphate <=> 1D-myo-Inositol 1,3,4,6-tetrakisphosphate. ATP + 1D-myo-Inositol 1,3,4-trisphosphate <=> ADP + 1D-myo-Inositol 1,3,4,6-tetrakisphosphate (R03429, EC 2.7.1.159). Catalysed by inositol-1,3,4-trisphosphate 5/6-kinase / inositol-tetrakisphosphate 1-kinase: 104419801, 104442035, 104443532; inositol-1,3,4-trisphosphate 5/6-kinase: 104431085, 104455721.
(2) 1D-myo-Inositol 1,3,4,6-tetrakisphosphate <=> 1D-myo-Inositol 1,3,4,5,6-pentakisphosphate. ATP + 1D-myo-Inositol 1,3,4,6-tetrakisphosphate <=> ADP + 1D-myo-Inositol 1,3,4,5,6-pentakisphosphate (R03478, EC 2.7.1.140). Catalysed by inositol-polyphosphate multikinase: 104426783, 104426784.
(3) 1D-myo-Inositol 1,3,4,5,6-pentakisphosphate <=> Phytic acid. Phytic acid + ADP <=> 1D-myo-Inositol 1,3,4,5,6-pentakisphosphate + ATP (R05202, EC 2.7.1.158). Catalysed by inositol-pentakisphosphate 2-kinase: 104448999.

[Flavonoid biosynthesis, naringenin => pelargonidin (module M00138, complete in this genome)]
(1) Naringenin <=> Dihydrokaempferol. Naringenin + 2-Oxoglutarate + Oxygen <=> Dihydrokaempferol + Succinate + CO2 (R02444, EC 1.14.11.9). Catalysed by naringenin 3-dioxygenase: 104422756.
(2) Dihydrokaempferol <=> cis-3,4-Leucopelargonidin. cis-3,4-Leucopelargonidin + NADP+ <=> Dihydrokaempferol + NADPH + H+ (R03123, EC 1.1.1.219). Catalysed by bifunctional dihydroflavonol 4-reductase/flavanone 4-reductase: 104448776.
(3) cis-3,4-Leucopelargonidin <=> Pelargonidin. cis-3,4-Leucopelargonidin + 2-Oxoglutarate + Oxygen <=> Pelargonidin + Succinate + CO2 + 2 H2O (R04276, EC 1.14.20.4). Catalysed by anthocyanidin synthase: 104441822.

[Proline biosynthesis, glutamate => proline (module M00015, complete in this genome)]
(1) L-Glutamate <=> L-Glutamyl 5-phosphate. ATP + L-Glutamate <=> ADP + L-Glutamyl 5-phosphate (R00239, EC 2.7.2.11). Catalysed by delta-1-pyrroline-5-carboxylate synthetase: 104454339.
(2) L-Glutamyl 5-phosphate <=> L-Glutamate 5-semialdehyde. L-Glutamate 5-semialdehyde + Orthophosphate + NADP+ <=> L-Glutamyl 5-phosphate + NADPH + H+ (R03313, EC 1.2.1.41). Catalysed by delta-1-pyrroline-5-carboxylate synthetase: 104454339.
(3) L-Glutamate 5-semialdehyde <=> (S)-1-Pyrroline-5-carboxylate. L-Glutamate 5-semialdehyde <=> (S)-1-Pyrroline-5-carboxylate + H2O (R03314). Non-enzymatic.
(4) (S)-1-Pyrroline-5-carboxylate <=> L-Proline. L-Proline + NADP+ <=> (S)-1-Pyrroline-5-carboxylate + NADPH + H+ (R01251, EC 1.5.1.2). Catalysed by pyrroline-5-carboxylate reductase: 104427441.

[Acylglycerol degradation (module M00098, complete in this genome)]
(1) Triacylglycerol <=> 1,2-Diacyl-sn-glycerol. Triacylglycerol + H2O <=> 1,2-Diacyl-sn-glycerol + Fatty acid (R02250, EC 3.1.1.3). Catalysed by TAG lipase / steryl ester hydrolase / phospholipase A2 / LPA acyltransferase: 104425341, 104444463, 120290870.
(2) 1,2-Diacyl-sn-glycerol <=> 1-Acylglycerol. 1,2-Diacyl-sn-glycerol + H2O <=> 1-Acylglycerol + Fatty acid (R02687, EC 3.1.1.3). Catalysed by TAG lipase / steryl ester hydrolase / phospholipase A2 / LPA acyltransferase: 104425341, 104444463, 120290870.
(3) 1-Acylglycerol <=> Glycerol. 1-Acylglycerol + H2O <=> Glycerol + Fatty acid (R01351, EC 3.1.1.23). Catalysed by acylglycerol lipase: 104425853, 104430338, 104441053.

[Betaine biosynthesis, choline => betaine (module M00555, complete in this genome)]
(1) Choline <=> Betaine aldehyde. Choline + Oxygen + 2 Reduced ferredoxin + 2 H+ <=> Betaine aldehyde + 2 H2O + 2 Oxidized ferredoxin (R07409, EC 1.14.15.7). Catalysed by choline monooxygenase: 104435907.
(2) Betaine aldehyde <=> Betaine. Betaine aldehyde + NAD+ + H2O <=> Betaine + NADH + 2 H+ (R02565, EC 1.2.1.8). Catalysed by betaine-aldehyde dehydrogenase: 104418263; aldehyde dehydrogenase family 7 member A1: 104450978. Alternatively: Betaine aldehyde + NADP+ + H2O <=> Betaine + NADPH + 2 H+ (R02566, EC 1.2.1.8). Catalysed by betaine-aldehyde dehydrogenase: 104418263; aldehyde dehydrogenase family 7 member A1: 104450978.

[Assimilatory nitrate reduction, nitrate => ammonia (module M00531, complete in this genome)]
(1) Nitrate <=> Nitrite. Nitrite + NAD+ + H2O <=> Nitrate + NADH + H+ (R00794, EC 1.7.1.1, 1.7.1.2). Catalysed by nitrate reductase (NAD(P)H): 104450466. Alternatively: Nitrite + NADP+ + H2O <=> Nitrate + NADPH + H+ (R00796, EC 1.7.1.2, 1.7.1.3). Catalysed by nitrate reductase (NAD(P)H): 104450466.
(2) Nitrite <=> Ammonia. Ammonia + 2 H2O + 6 Oxidized ferredoxin <=> Nitrite + 6 Reduced ferredoxin + 6 H+ (R00790, EC 1.7.7.1). Catalysed by ferredoxin-nitrite reductase: 104418735.

[Pectin degradation (module M00081, complete in this genome)]
(1) Pectin <=> Pectate. Pectin + n H2O <=> n Methanol + Pectate (R02362, EC 3.1.1.11). Catalysed by pectinesterase: 104414631, 104416420, 104417569, 104419526, 104419527, 104424342, 104426935, 104428305, 104432276, 104435108, 104436371, 104436372, 104436373, 104436378, 104437950, 104438215, 104444375, 104444376, 104444379, 104444380, 104444381, 104444799, 104445742, 104446293, 104446295, 104446299, 104446300, 104446305, 104446716, 104449638, 104449648, 104451642, 104451644, 104452169, 104453340, 104453630, 104456622, 104456738, 104456739, 104456740, 104456741, 120290702, 120290703, 120293393, 120294291.
(2) Pectate <=> Digalacturonate. Pectate + H2O <=> Digalacturonate + Pectate (R02360, EC 3.2.1.15). Catalysed by polygalacturonase: 104414663, 104416132, 104416134, 104416728, 104416730, 104419244, 104420670, 104421782, 104421951, 104423442, 104428895, 104430143, 104430243, 104439870, 104439871, 104439872, 104449452, 104452584, 104454651, 104456165, 104456166, 104456167, 120285997, 120296029.
(3) Digalacturonate <=> D-Galacturonate. Digalacturonate + H2O <=> 2 D-Galacturonate (R07413, EC 3.2.1.67). Catalysed by galacturan 1,4-alpha-galacturonidase: 104416419, 104417526, 104417881, 104427119, 104427120, 104427121, 104427122, 104434846, 104439586, 104439588, 104451301, 104454695, 120286503, 120290501.

[Phosphatidylethanolamine (PE) biosynthesis, ethanolamine => PE (module M00092, complete in this genome)]
(1) Ethanolamine <=> Ethanolamine phosphate. ATP + Ethanolamine <=> ADP + Ethanolamine phosphate (R01468, EC 2.7.1.82). Catalysed by ethanolamine kinase: 104436667; choline/ethanolamine kinase: 104450813, 104452905, 104454514.
(2) Ethanolamine phosphate <=> CDP-ethanolamine. CTP + Ethanolamine phosphate <=> Diphosphate + CDP-ethanolamine (R02038, EC 2.7.7.14). Catalysed by ethanolamine-phosphate cytidylyltransferase: 104425149, 104437311.
(3) CDP-ethanolamine <=> Phosphatidylethanolamine. CDP-ethanolamine + 1,2-Diacyl-sn-glycerol <=> CMP + Phosphatidylethanolamine (R02057, EC 2.7.8.1). Catalysed by ethanolaminephosphotransferase: 104453854.

[Arginine biosynthesis, ornithine => arginine (module M00844, complete in this genome)]
(1) Carbamoyl phosphate + L-Ornithine <=> L-Citrulline. Carbamoyl phosphate + L-Ornithine <=> Orthophosphate + L-Citrulline (R01398, EC 2.1.3.3). Catalysed by ornithine carbamoyltransferase: 104449007.
(2) L-Citrulline + L-Aspartate <=> N-(L-Arginino)succinate. ATP + L-Citrulline + L-Aspartate <=> AMP + Diphosphate + N-(L-Arginino)succinate (R01954, EC 6.3.4.5). Catalysed by argininosuccinate synthase: 104426172, 120289387.
(3) N-(L-Arginino)succinate <=> L-Arginine + Fumarate. N-(L-Arginino)succinate <=> Fumarate + L-Arginine (R01086, EC 4.3.2.1). Catalysed by argininosuccinate lyase: 104449186, 120289997.

[UDP-Xyl/L-Ara biosynthesis, UDP-Glc => UDP-Xyl => UDP-L-Ala (module M00997, complete in this genome)]
(1) UDP-glucose <=> UDP-glucuronate. UDP-glucose + H2O + 2 NAD+ <=> UDP-glucuronate + 2 NADH + 2 H+ (R00286, EC 1.1.1.22). Catalysed by UDPglucose 6-dehydrogenase: 104422018, 104425998.
(2) UDP-glucuronate <=> UDP-D-xylose. UDP-glucuronate <=> UDP-D-xylose + CO2 (R01384, EC 4.1.1.35). Catalysed by UDP-glucuronate decarboxylase: 104415154, UXS1 (104420918), 104432751, 104436256, 104454284, 104456753; UDP-apiose/xylose synthase: 104421249, 104434023.
(3) UDP-D-xylose <=> UDP-L-arabinose. UDP-L-arabinose <=> UDP-D-xylose (R01473, EC 5.1.3.5). Catalysed by UDP-arabinose 4-epimerase: 104425163, 104441235.

[Sulfoquinovosyldiacylglycerol (SQDG) biosynthesis, glucose-1P => SQDG (module M01048, complete in this genome)]
(1) D-Glucose 1-phosphate <=> UDP-glucose. Reaction R00289 (104441298, UGP, 104450548, 104421052), as in step 1 of module M00854.
(2) UDP-glucose <=> UDP-6-sulfoquinovose. UDP-glucose + Sulfite <=> UDP-6-sulfoquinovose + H2O (R05775, EC 3.13.1.1). Catalysed by UDP-sulfoquinovose synthase: 104436309.
(3) UDP-6-sulfoquinovose + 1,2-Diacyl-sn-glycerol <=> Sulfoquinovosyldiacylglycerol. UDP-6-sulfoquinovose + 1,2-Diacyl-sn-glycerol <=> Sulfoquinovosyldiacylglycerol + UDP (R06867). Catalysed by sulfoquinovosyltransferase: 104420932.

[UDP-L-Rha biosynthesis, UDP-Glc => UDP-L-Rha (module M01021, complete in this genome)]
(1) UDP-glucose <=> UDP-4-dehydro-6-deoxy-D-glucose. UDP-glucose <=> UDP-4-dehydro-6-deoxy-D-glucose + H2O (R00293, EC 4.2.1.76). Catalysed by UDP-glucose 4,6-dehydratase: 104425031, 104448610, 104450065.
(2) UDP-4-dehydro-6-deoxy-D-glucose <=> UDP-4-keto-rhamnose (R08704, EC 1.1.1.-, 5.1.3.-). Catalysed by 3,5-epimerase/4-reductase: 104441810.
(3) UDP-4-keto-rhamnose <=> UDP-L-rhamnose. UDP-4-keto-rhamnose + NADPH + H+ <=> UDP-L-rhamnose + NADP+ (R08705, EC 1.1.1.-). Catalysed by 3,5-epimerase/4-reductase: 104441810.

[Assimilatory sulfate reduction, plants, sulfate => H2S (module M00987, complete in this genome)]
(1) Sulfate <=> Adenylyl sulfate. ATP + Sulfate <=> Diphosphate + Adenylyl sulfate (R00529, EC 2.7.7.4). Catalysed by 3'-phosphoadenosine 5'-phosphosulfate synthase: 104414749, 104448826.
(2) Adenylyl sulfate <=> Sulfite. AMP + Sulfite + Glutathione disulfide <=> Adenylyl sulfate + 2 Glutathione (R05717, EC 1.8.4.9). Catalysed by adenylyl-sulfate reductase (glutathione): 104441413.
(3) Sulfite <=> Hydrogen sulfide. Hydrogen sulfide + 6 Oxidized ferredoxin + 3 H2O <=> Sulfite + 6 Reduced ferredoxin + 6 H+ (R00859, EC 1.8.7.1). Catalysed by sulfite reductase (ferredoxin): 104433847, 120294343.

[Cysteine biosynthesis, serine => cysteine (module M00021, complete in this genome)]
(1) L-Serine <=> O-Acetyl-L-serine. L-Serine + Acetyl-CoA <=> O-Acetyl-L-serine + CoA (R00586, EC 2.3.1.30). Catalysed by serine O-acetyltransferase: 104422833, 104436506, 104449139, 104450427.
(2) O-Acetyl-L-serine + Hydrogen sulfide <=> L-Cysteine. O-Acetyl-L-serine + Hydrogen sulfide <=> L-Cysteine + Acetate (R00897, EC 2.5.1.47). Catalysed by cysteine synthase: 104414800, 104415469, 104415470, 104415473, 104415475, 104417676, 104428011, 104430524, 104430566, 104434607, 104449131; L-3-cyanoalanine synthase/ cysteine synthase: 104443429.

[Glutathione biosynthesis, glutamate => glutathione (module M00118, complete in this genome)]
(1) L-Glutamate <=> gamma-L-Glutamyl-L-cysteine. ATP + L-Glutamate + L-Cysteine <=> ADP + Orthophosphate + gamma-L-Glutamyl-L-cysteine (R00894, EC 6.3.2.2). Catalysed by glutamate---cysteine ligase: 104441749.
(2) gamma-L-Glutamyl-L-cysteine <=> Glutathione. ATP + gamma-L-Glutamyl-L-cysteine + Glycine <=> ADP + Orthophosphate + Glutathione (R00497, EC 6.3.2.3). Catalysed by glutathione synthase: 104415517, 104415525.

[Flavanone biosynthesis, p-coumaroyl-CoA => liquiritigenin (module M00940, complete in this genome)]
(1) p-Coumaroyl-CoA <=> Isoliquiritigenin. p-Coumaroyl-CoA + 3 Malonyl-CoA + NADPH + H+ <=> Isoliquiritigenin + 4 CoA + 3 CO2 + NADP+ + H2O (R06568, EC 2.3.1.170). Catalysed by chalcone synthase: 104414362, 104415137, 104419089, 104427578, 104430945, 104441583, 104441585, 104456052; chalcone reductase: 104414140.
(2) Isoliquiritigenin <=> Liquiritigenin (R06556, EC 5.5.1.6). Catalysed by chalcone isomerase: 104421835, 104423564, 104423565, 104450528, 104454463.

[Plastoquinone biosynthesis, homogentisate + solanesyl-PP => plastoquinol (module M00933, complete in this genome)]
(1) Homogentisate + all-trans-Nonaprenyl diphosphate <=> 2-Methyl-6-solanyl-1,4-benzoquinol. Homogentisate + all-trans-Nonaprenyl diphosphate <=> 2-Methyl-6-solanyl-1,4-benzoquinol + Diphosphate + CO2 (R08782, EC 2.5.1.117). Catalysed by homogentisate solanesyltransferase: 104446383.
(2) 2-Methyl-6-solanyl-1,4-benzoquinol <=> Plastoquinol-9. S-Adenosyl-L-methionine + 2-Methyl-6-solanyl-1,4-benzoquinol <=> S-Adenosyl-L-homocysteine + Plastoquinol-9 (R10709, EC 2.1.1.295). Catalysed by MPBQ/MSBQ methyltransferase: 104427271.

[UDP-L-Ara biosynthesis, L-Ala => UDP-L-Ala (module M00998, complete in this genome)]
(1) L-Arabinose <=> beta-L-Arabinose 1-phosphate. ATP + L-Arabinose <=> ADP + beta-L-Arabinose 1-phosphate (R01754, EC 2.7.1.46). Catalysed by L-arabinokinase: 104437270.
(2) beta-L-Arabinose 1-phosphate <=> UDP-L-arabinose. UTP + beta-L-Arabinose 1-phosphate <=> Diphosphate + UDP-L-arabinose (R03077, EC 2.7.7.64). Catalysed by UDP-sugar pyrophosphorylase: 104450548.

[GDP-L-Fuc biosynthesis, GDP-Man => GDP-L-Fuc (module M01016, complete in this genome)]
(1) GDP-mannose <=> GDP-4-dehydro-6-deoxy-D-mannose. GDP-mannose <=> GDP-4-dehydro-6-deoxy-D-mannose + H2O (R00888, EC 4.2.1.47). Catalysed by GDPmannose 4,6-dehydratase: 104422747, 120292723.
(2) GDP-4-dehydro-6-deoxy-D-mannose <=> GDP-L-fucose. GDP-L-fucose + NADP+ <=> GDP-4-dehydro-6-deoxy-D-mannose + NADPH + H+ (R05692, EC 1.1.1.271). Catalysed by GDP-L-fucose synthase: 104436713.

[GDP-L-Fuc biosynthesis, L-Fuc => GDP-L-Fuc (module M01001, complete in this genome)]
(1) L-Fucose <=> L-Fucose 1-phosphate. ATP + L-Fucose <=> ADP + L-Fucose 1-phosphate (R03161, EC 2.7.1.52). Catalysed by fucokinase / fucose-1-phosphate guanylyltransferase: 104445349, 120286350.
(2) L-Fucose 1-phosphate <=> GDP-L-fucose. GTP + L-Fucose 1-phosphate <=> Diphosphate + GDP-L-fucose (R01951, EC 2.7.7.30). Catalysed by fucokinase / fucose-1-phosphate guanylyltransferase: 104445349, 120286350.

[Cholesterol biosynthesis, FPP => cholesterol (module M00101, partly present)]
(1) trans,trans-Farnesyl diphosphate <=> Presqualene diphosphate. 2 trans,trans-Farnesyl diphosphate <=> Diphosphate + Presqualene diphosphate (R00702, EC 2.5.1.21). Catalysed by farnesyl-diphosphate farnesyltransferase: 104415901, 104417873, 104428608, 104429415, 104453100, 104453372.
